phaeogem Ectocarpus sp3 FEMALE: L-lysine biosynthesis III
Organism: Ectocarpus
6 reactions and 14 genes.

- L-aspartate 4-semialdehyde + phosphate + NADP+ <-> L-aspartyl-4-phosphate + NADPH + H+ in the cytosol. L-Aspartate-4-semialdehyde:NADP+ oxidoreductase (phosphorylating), encoded by Ecto_sp3_F_contig12241_1804_1.
- L-aspartate + ATP -> L-aspartyl-4-phosphate + ADP in the cytosol. ATP:L-aspartate 4-phosphotransferase, encoded by (Ecto_sp3_F_contig18694_5394_1) or (Ecto_sp3_F_contig788_16036_1) or (Ecto_sp3_F_contig9696_17774_1) or (Ecto_sp3_F_contig4457_11559_1) or (Ecto_sp3_F_contig18694_5394_1 and Ecto_sp3_F_contig4457_11559_1) or (Ecto_sp3_F_contig18694_5394_1 and Ecto_sp3_F_contig12656_2100_1 and Ecto_sp3_F_contig4457_11559_1).
- meso-diaminopimelate + H+ -> L-lysine + CO2 in the cytosol. meso-2,6-Diaminoheptanedioate carboxy-lyase, encoded by (Ecto_sp3_F_contig8570_16755_1 and Ecto_sp3_F_contig10857_774_1) or (Ecto_sp3_F_contig3147_9164_1) or (Ecto_sp3_F_contig8570_16755_1) or (Ecto_sp3_F_contig10857_774_1).
- pyruvate + L-aspartate 4-semialdehyde -> (2S,4S)-4-hydroxy-2,3,4,5-tetrahydrodipicolinate + H2O + H+ in the cytosol. L-Aspartate-4-semialdehyde hydro-lyase (adding pyruvate and, encoded by (Ecto_sp3_F_contig8772_16945_1) or (Ecto_sp3_F_contig3577_10027_1) or (Ecto_sp3_F_contig2257_6814_1) or (Ecto_sp3_F_contig3514_9924_1) or (Ecto_sp3_F_contig2257_6814_1 and Ecto_sp3_F_contig3577_10027_1).
- (2S,4S)-4-hydroxy-2,3,4,5-tetrahydrodipicolinate + NAD(P)H + H+ -> (S)-2,3,4,5-tetrahydrodipicolinate + NAD(P)+ + H2O in the cytosol. RXN-14014, encoded by Ecto_sp3_F_contig22102_6677_1.
- H+ + (S)-2,3,4,5-tetrahydrodipicolinate + H2O <-> L-α-amino-ε-keto-pimelate in the cytosol. rxn03012, no gene assigned.

Genes: Ecto_sp3_F_contig12241_1804_1, Ecto_sp3_F_contig18694_5394_1, Ecto_sp3_F_contig788_16036_1, Ecto_sp3_F_contig9696_17774_1, Ecto_sp3_F_contig4457_11559_1, Ecto_sp3_F_contig12656_2100_1, Ecto_sp3_F_contig8570_16755_1, Ecto_sp3_F_contig10857_774_1, Ecto_sp3_F_contig3147_9164_1, Ecto_sp3_F_contig8772_16945_1, Ecto_sp3_F_contig3577_10027_1, Ecto_sp3_F_contig2257_6814_1, Ecto_sp3_F_contig3514_9924_1, Ecto_sp3_F_contig22102_6677_1